Mus musculus (BaloniLab/iMiceBrain): Sphingolipid metabolism
Organism: Mus musculus
121 reactions and 125 genes.

1. Lactosylceramide 4-alpha-galactosyltransferase (A4GALTc)
   Galactosyl Glucosyl Ceramide + Uridine-5'-Diphosphate-D-Galactose → H+ + Trihexosyl Ceramide + Uridine Diphosphate  (cytoplasm)
   Genes: A4galt
   MetaNetX MNXR95128

2. Lactosylceramide 4-alpha-galactosyltransferase (A4GALTg)
   Galactosyl Glucosyl Ceramide + Uridine-5'-Diphosphate-D-Galactose → H+ + Trihexosyl Ceramide + Uridine Diphosphate  (Golgi)
   Genes: A4galt
   MetaNetX MNXR95128

3. Beta-1,3-galactosyltransferase 3 (B3GALT3g)
   Trihexosyl Ceramide + Uridine-5'-Diphosphate-N-Acetyl-D-Galactosamine → H+ + Uridine Diphosphate + Globoside  (Golgi)
   Genes: B3galnt1
   MetaNetX MNXR96155

4. Beta-1,3-galactosyltransferase 5 (B3GALT5g)
   Uridine-5'-Diphosphate-D-Galactose + Globoside → H+ + Uridine Diphosphate + Galactosylgloboside  (Golgi)
   Genes: B3galt5
   MetaNetX MNXR96165

5. Galactoside 2-alpha-L-fucosyltransferase 1 (FUT11g)
   Galactosylgloboside + Guanosine-5'-Diphosphate-L-Fucose → H+ + Fucosyl Galactosylgloboside + GDP  (Golgi)
   Genes: Fut1
   MetaNetX MNXR99719

6. Beta-galactoside alpha-2,3-sialyltransferase, Golgi apparatus (SIAT4Bg)
   Galactosylgloboside + Cytidine-5'-Monophosphate-N-Acetyl-Beta-Neuraminate → H+ + Cytidine 5'-Monophosphate + Sialyl Galactosylgloboside  (Golgi)
   Genes: St3gal2
   MetaNetX MNXR104389

7. Alpha-N-acetylgalactosaminide alpha-2,6-sialyltransferase 2 (ST6GALNAC21)
   Cytidine-5'-Monophosphate-N-Acetyl-Beta-Neuraminate + Sialyl Galactosylgloboside → H+ + Sialyl-(1,3)-Sialyl-(2,6)-Galactosylgloboside + Cytidine 5'-Monophosphate  (Golgi)
   Genes: St6galnac2
   MetaNetX MNXR104555

8. Alpha-N-acetylgalactosaminide alpha-2,6-sialyltransferase 2 (ST6GALNAC22)
   Cytidine-5'-Monophosphate-N-Acetyl-Beta-Neuraminate + Sialyl Galactosylgloboside → H+ + Salyl-(2,3)-Sialyl-(2,6)-Galactosylgloboside + Cytidine 5'-Monophosphate  (Golgi)
   Genes: St6galnac2
   MetaNetX MNXR104557

9. Beta-galactoside alpha-2,3-sialyltransferase (ST8SIA11)
   Cytidine-5'-Monophosphate-N-Acetyl-Beta-Neuraminate + Sialyl Galactosylgloboside → H+ + Disialyl-Galactosylgloboside + Cytidine 5'-Monophosphate  (Golgi)
   Genes: St8sia1
   MetaNetX MNXR104576

10. UDP-GlcNAc:betaGal beta-1,3-N-acetylglucosaminyltransferase 3, Golgi apparatus (B3GNT36g)
   N-Acetyl-D-Galactosamine + Globoside → Beta-GalNac-Globoside + H2O  (Golgi)
   Genes: B3gnt3
   MetaNetX MNXR96192

11. Globoside alpha-1,3-N-acetylgalactosaminyltransferase 1 (GBGT1)
   Uridine-5'-Diphosphate-N-Acetyl-D-Galactosamine + Globoside → H+ + Uridine Diphosphate + Alpha-GalNac-Globoside  (Golgi)
   Genes: Gbgt1
   MetaNetX MNXR100055

12. Arylsulfatase A (ARSA)
   H2O + Sulfatide Galactocerebroside → H+ + D-Galactosyl-N-Acylsphingosine + Sulfate  (lysosome)
   Genes: Arsa
   MetaNetX MNXR95959

13. Galactocerebrosidase (GALC)
   H2O + D-Galactosyl-N-Acylsphingosine → N-Acylsphingosine + D-Galactose  (lysosome)
   Genes: Galc
   MetaNetX MNXR99954

14. N-acylsphingosine amidohydrolase (ASAH1)
   H2O + N-Acylsphingosine → R Total + Sphingosine  (lysosome)
   Genes: Asah1
   MetaNetX MNXR138063

15. Galactosylceramide sulfotransferase (GAL3ST11)
   D-Galactosyl-N-Acylsphingosine + 3'-Phosphoadenylyl Sulfate → H+ + Adenosine 3,5-Bismonophosphate + Sulfatide Galactocerebroside  (Golgi)
   Genes: Gal3st1
   MetaNetX MNXR99924

16. Galactosylceramide sulfotransferase (GAL3ST12), EC 2.8.2.11
   Digalactosylceramide + 3'-Phosphoadenylyl Sulfate → H+ + Digalactosylceramidesulfate + Adenosine 3,5-Bismonophosphate  (Golgi)
   Genes: Gal3st1
   MetaNetX MNXR99926

17. Beta-1,4 N-acetylgalactosaminyltransferase (GALGT1)
   Galactosyl Glucosyl Ceramide + Uridine-5'-Diphosphate-N-Acetyl-D-Galactosamine → H+ + Uridine Diphosphate + Gibberellin A2  (Golgi)
   Genes: B4galnt1
   MetaNetX MNXR99976

18. Beta-1,3-galactosyltransferase 4 (B3GALT41g)
   Uridine-5'-Diphosphate-D-Galactose + Gibberellin A2 → H+ + Uridine Diphosphate + Gibberellin A1  (Golgi)
   Genes: B3galt4
   MetaNetX MNXR96157

19. CMP-N-acetylneuraminate-beta-galactosamide-alpha-2,3-sialyltransferase, Golgi apparatus (ST3GAL21g)
   Gibberellin A1 + Cytidine-5'-Monophosphate-N-Acetyl-Beta-Neuraminate → H+ + Cytidine 5'-Monophosphate + Gm1B  (Golgi)
   Genes: St3gal2
   MetaNetX MNXR104543

20. Alpha-N-Acetylgalactosaminide Alpha-2, 6-Sialyltransferase 3 (ST6GALNAC31_1)
   Cytidine-5'-Monophosphate-N-Acetyl-Beta-Neuraminate + Gm1B → H+ + Cytidine 5'-Monophosphate + N-Acetylneuraminosyl-D-Galactosyl-N-Acetyl-D-Galactosaminyl-(N-Acetylneuraminosyl)-D-Galactosyl-D-Glucosylceramide Dianion  (Golgi)
   Genes: St6galnac3 or St6galnac6 or St6galnac5

21. Sialytransferase 7 ((alpha-N-acetylneuraminyl 2,3-betagalactosyl-1,3)-N-acetyl galactosaminide alpha-2,6-sialytransferase) F (ST6GALNAC61)
   Cytidine-5'-Monophosphate-N-Acetyl-Beta-Neuraminate + N-Acetylneuraminosyl-D-Galactosyl-N-Acetyl-D-Galactosaminyl-(N-Acetylneuraminosyl)-D-Galactosyl-D-Glucosylceramide Dianion → H+ + Cytidine 5'-Monophosphate + Gt1Aalpha  (Golgi)
   Genes: St6galnac2
   MetaNetX MNXR104573

22. Alpha-N-acetylgalactosaminide alpha-2,6-sialyltransferase 2 (ST6GALNAC26)
   Cytidine-5'-Monophosphate-N-Acetyl-Beta-Neuraminate + Gt1Aalpha → H+ + Cytidine 5'-Monophosphate + Gq1Balpha  (Golgi)
   Genes: St6galnac2
   MetaNetX MNXR104565

23. Beta-galactoside alpha-2,3-sialyltransferase (ST8SIA53g)
   Cytidine-5'-Monophosphate-N-Acetyl-Beta-Neuraminate + N-Acetylneuraminosyl-D-Galactosyl-N-Acetyl-D-Galactosaminyl-(N-Acetylneuraminosyl)-D-Galactosyl-D-Glucosylceramide Dianion → H+ + Cytidine 5'-Monophosphate + Gt1A  (Golgi)
   Genes: St8sia5
   MetaNetX MNXR104584

24. Beta-galactoside alpha-2,3-sialyltransferase (ST8SIA54g)
   Cytidine-5'-Monophosphate-N-Acetyl-Beta-Neuraminate + Gm1B → H+ + Cytidine 5'-Monophosphate + Gd1C  (Golgi)
   Genes: St8sia5
   MetaNetX MNXR104586

25. Alpha-N-acetylgalactosaminide alpha-2,6-sialyltransferase 2 (ST6GALNAC23)
   Gibberellin A2 + Cytidine-5'-Monophosphate-N-Acetyl-Beta-Neuraminate → H+ + Gm2Alpha + Cytidine 5'-Monophosphate  (Golgi)
   Genes: St6galnac2
   MetaNetX MNXR104559

26. UDP-GlcNAc:betaGal beta-1,3-N-acetylglucosaminyltransferase 3, Golgi apparatus (B3GNT37g)
   Uridine-5'-Diphosphate-D-Galactose + Gm2Alpha → H+ + Uridine Diphosphate + Gm1Alpha  (Golgi)
   Genes: B3gnt3
   MetaNetX MNXR96193

27. Alpha-N-acetylgalactosaminide alpha-2,6-sialyltransferase 2 (ST6GALNAC24)
   Gm1Alpha + Cytidine-5'-Monophosphate-N-Acetyl-Beta-Neuraminate → H+ + Cytidine 5'-Monophosphate + Gd1Beta  (Golgi)
   Genes: St6galnac2
   MetaNetX MNXR104561

28. Ganglioside O-acetylation (GAO1)
   Acetyl Coenzyme A + Gd3 → CoA + 9-O-Acetylated Gd3  (cytoplasm)
   Genes: Slc33a1
   MetaNetX MNXR100036

29. Ganglioside O-acetylation (GAO2)
   Acetyl Coenzyme A + Gt3 → CoA + 9-O-Acetylated Gt3  (cytoplasm)
   Genes: Slc33a1
   MetaNetX MNXR100038

30. Galactosidase, alpha (GLAl)
   H2O + Digalactosylceramide → D-Galactosyl-N-Acylsphingosine + D-Galactose  (lysosome)
   Genes: Gla
   MetaNetX MNXR100150

31. N-acetylgalactosaminidase, beta- (NAGAlby)
   H+ + Beta-GalNac-Globoside + Uridine Diphosphate → Globoside + Uridine-5'-Diphosphate-N-Acetyl-D-Galactosamine  (lysosome)
   MetaNetX MNXR101901

32. N-acetylgalactosaminidase, alpha- (NAGAly)
   H+ + Alpha-GalNac-Globoside + Uridine Diphosphate → Globoside + Uridine-5'-Diphosphate-N-Acetyl-D-Galactosamine  (lysosome)
   Genes: Naga
   MetaNetX MNXR100055

33. Sphingoid base phosphate phosphatase  sphinganine 1 phosphatase   endoplasmic reticulum (SBPP1er), EC 3.1.3.-, 3.1.3.4
   H2O + (2S,3R)-2-Azaniumyl-3-Hydroxyoctadecyl Phosphate → Orthophosphate + Sphinganine  (endoplasmic_reticulum)
   Genes: Sgpp1
   Rhea 27514, 27515; KEGG R06520; MetaNetX MNXR104280

34. Sphingoid base-phosphate phosphatase (sphinganine 1-phosphatase), endoplasmic reticulum (SBPP3er), EC 3.1.3.4
   H2O + Sphingosine 1-Phosphate → Orthophosphate + Sphingosine  (endoplasmic_reticulum)
   Genes: Sgpp1
   MetaNetX MNXR104282

35. Serine C palmitoyltransferase (SERPT), EC 2.3.1.50
   H+ + L-Serine + Palmitoyl Coenzyme A (N-C16:0 Coenzyme A) → CO2 + (2S)-1-Hydroxy-3-Oxooctadecan-2-Aminium + CoA  (cytoplasm)
   Genes: Sptlc1 and Sptlc2 and Sptlc3
   Rhea 14761, 14762; KEGG R01281; MetaNetX MNXR104347

36. 3 Dehydrosphinganine reductase (3DSPHR), EC 1.1.1.102
   H+ + NADPH + (2S)-1-Hydroxy-3-Oxooctadecan-2-Aminium → NADP+ + Sphinganine  (cytoplasm)
   Genes: Kdsr
   Rhea 22640, 22641; KEGG R02978; MetaNetX MNXR94866

37. Dihydrosphingosine N-acyltransferase (DSAT)
   Sphinganine + R Total Coenzyme A → H+ + CoA + Dihydroceramide  (cytoplasm)
   MetaNetX MNXR138256

38. Dihydroceramide desaturase (DHCRD1)
   NADP+ + Dihydroceramide → H+ + NADPH + N-Acylsphingosine  (cytoplasm)
   Genes: Degs1 or Degs2
   MetaNetX MNXR97385

39. Ceramide kinase (CERK)
   ATP + N-Acylsphingosine → ADP + H+ + Ceramide 1-Phosphate  (cytoplasm)
   Genes: Cerk
   MetaNetX MNXR96640

40. Phosphatidate Phosphatase (HMR_0767)
   H2O + Ceramide 1-Phosphate → Orthophosphate + N-Acylsphingosine  (cytoplasm)
   Genes: Plpp1 or Lpin2 or Plppr2 or Plppr4 or Plppr3 or Lpin3 or Lpin1 or Plpp2 or Plpp5 or Plpp3 or Plpp4

41. Sphingomyelin synthase (homo sapiens) (SMS)
   Phosphatidylcholine + N-Acylsphingosine → Diglyceride + Sphingomyelin  (cytoplasm)
   Genes: Sgms1
   MetaNetX MNXR104453

42. Sphingomyelin Phosphodiesterase (HMR_0795)
   H2O + Sphingomyelin → H+ + N-Acylsphingosine + Choline Phosphate  (cytoplasm)
   Genes: Smpd3 or Smpd2 or Smpd4 or Smpd1 or Enpp7

43. S-Adenosyl-L-methionine:phosphodimethylethanolamine N-methyltransferase Glycerophospholipid metabolism EC:2.1.1.103 (r0789)
   S-Adenosyl-L-Methionine + Phosphodimethylethanolamine ⇌ S-Adenosyl-L-Homocysteine + Choline Phosphate  (cytoplasm)
   Rhea 25325, 25326; KEGG R06869; MetaNetX MNXR105386

44. S-Adenosyl-L-methionine:methylethanolamine phosphate N-methyltransferase Glycerophospholipid metabolism EC:2.1.1.103 (r0788)
   S-Adenosyl-L-Methionine + N-Methylethanolaminium Phosphate ⇌ 2 H+ + S-Adenosyl-L-Homocysteine + Phosphodimethylethanolamine  (cytoplasm)
   Rhea 25321, 25322; KEGG R06868; MetaNetX MNXR105385

45. Sphingosine N-Acyltransferase (HMR_0758)
   H+ + CoA + N-Acylsphingosine → Sphingosine + Acyl Coenzyme A-Ld-Sm-Pool  (cytoplasm)
   Genes: Cers4 or Cers5 or Cers2 or Cers3 or Cers6 or Cers1

46. Sphingosine N-Acyltransferase (HMR_0750)
   Sphinganine + Acyl Coenzyme A-Ld-Sm-Pool → H+ + CoA + Dihydroceramide  (cytoplasm)
   Genes: Cers4 or Cers5 or Cers2 or Cers3 or Cers6 or Cers1

47. Dihydroceramide desaturase (DHCRD2)
   Dihydroceramide + FAD → N-Acylsphingosine + FADH2  (cytoplasm)
   Genes: Degs1 or Degs2
   MetaNetX MNXR97387

48. Ceramide Glucosyltransferase (HMR_0761)
   N-Acylsphingosine + Uridine-5'-Diphosphate-Glucose → H+ + Uridine Diphosphate + D-Glucosyl-N-Acylsphingosine  (cytoplasm)
   Genes: Ugcg

49. Glucosylceramidase (GBA)
   H2O + D-Glucosyl-N-Acylsphingosine → N-Acylsphingosine + D-Glucose  (cytoplasm)
   Genes: Gba1
   MetaNetX MNXR100050

50. Sphingolipid C-4 Hydroxylase (Des2) (DES21)
   Oxygen + H+ + NADPH + Dihydroceramide → H2O + NADP+ + Phytoceramide  (cytoplasm)
   Genes: Degs2

51. Ceramidase (HMR_0753)
   H2O + H+ + Dihydroceramide ⇌ Sphinganine + Fatty-Acid-Ld-Sm-Pool  (cytoplasm)
   Genes: Acer3 or Asah1 or Acer1 or Acer2 or Asah2

52. Sphingolipid long chain base kinase  sphinganine (SLCBK1), EC 2.7.1.91
   ATP + Sphinganine → ADP + H+ + (2S,3R)-2-Azaniumyl-3-Hydroxyoctadecyl Phosphate  (cytoplasm)
   Genes: Sphk2 or Sphk1
   Rhea 15465, 15466; KEGG R02976; MetaNetX MNXR104439

53. Sphinganine 1-phosphate phosphatase (SBPP1), EC 3.1.3.-, 3.1.3.4
   H2O + (2S,3R)-2-Azaniumyl-3-Hydroxyoctadecyl Phosphate → Orthophosphate + Sphinganine  (cytoplasm)
   Genes: Plpp1 or Sgpp1 or Plpp2 or Plpp3 or Sgpp2
   Rhea 27514, 27515; KEGG R06520; MetaNetX MNXR104280

54. Sphingosine kinase (SPHK21c), EC 2.7.1.91
   ATP + Sphingosine → ADP + H+ + Sphingosine 1-Phosphate  (cytoplasm)
   Genes: Sphk2 or Sphk1
   MetaNetX MNXR104485

55. Sphinganine-1-phosphate palmitaldehyde-lyase Sphingolipid metabolism EC:4.1.2.27 (r0786)
   Sphingosine 1-Phosphate → Ethanolamine Phosphate + Hexadecenal  (cytoplasm)
   Genes: Sgpl1
   MetaNetX MNXR104367

56. Hexadecanal:NADP+ delta2-oxidoreductase EC:1.3.1.27 (r1457)
   H+ + NADPH + Hexadecenal → NADP+ + Hexadecanal  (cytoplasm)
   MetaNetX MNXR105474

57. Sphinganine phosphate lyase (SPHPL), EC 4.1.2.27
   Ethanolamine Phosphate + Hexadecanal → (2S,3R)-2-Azaniumyl-3-Hydroxyoctadecyl Phosphate  (cytoplasm)
   Genes: Sgpl1
   Rhea 18593, 18594; KEGG R02464; MetaNetX MNXR104365

58. Sphingosine 1-phosphate phosphatase (SBPP3), EC 3.1.3.4
   H2O + Sphingosine 1-Phosphate → Orthophosphate + Sphingosine  (cytoplasm)
   Genes: Plpp1 or Lpin2 or Lpin1 or Lpin3 or Plpp2 or Plpp3
   MetaNetX MNXR104282

59. Sphingosine-1-phosphate lyase (SGPL12r)
   H2O + Sphingosine 1-Phosphate → H+ + Ethanolamine Phosphate + Hexadecanoate (N-C16:0)  (endoplasmic_reticulum)
   Genes: Sgpl1
   MetaNetX MNXR104366

60. Lactosylceramide alpha-2,3-sialyltransferase, Golgi apparatus (SIAT9g)
   Galactosyl Glucosyl Ceramide + Cytidine-5'-Monophosphate-N-Acetyl-Beta-Neuraminate → H+ + Cytidine 5'-Monophosphate + Alpha-N-Acetylneuraminosyl-(2->3)-Beta-D-Galactosyl-(1->4)-Beta-D-Glucosylceramide  (Golgi)
   Genes: St3gal5
   MetaNetX MNXR104391

61. Beta-1,4 N-acetylgalactosaminyltransferase (GALGT2)
   Uridine-5'-Diphosphate-N-Acetyl-D-Galactosamine + Alpha-N-Acetylneuraminosyl-(2->3)-Beta-D-Galactosyl-(1->4)-Beta-D-Glucosylceramide → H+ + Uridine Diphosphate + N-Acetyl-Beta-D-Galactosaminyl-(1->4)-[Alpha-N-Acetylneuraminosyl-(2->3)]-Beta-D-Galactosyl-Beta-D-Glucosyl-(1<->1)-Ceramide Anion  (Golgi)
   Genes: B4galnt1
   MetaNetX MNXR99978

62. Beta-1,3-galactosyltransferase 4 (B3GALT42g)
   Uridine-5'-Diphosphate-D-Galactose + N-Acetyl-Beta-D-Galactosaminyl-(1->4)-[Alpha-N-Acetylneuraminosyl-(2->3)]-Beta-D-Galactosyl-Beta-D-Glucosyl-(1<->1)-Ceramide Anion → H+ + Uridine Diphosphate + Ganglioside Gm1  (Golgi)
   Genes: B3galt4
   MetaNetX MNXR96159

63. CMP-N-acetylneuraminate-beta-galactosamide-alpha-2,3-sialyltransferase, Golgi apparatus (ST3GAL22g)
   Ganglioside Gm1 + Cytidine-5'-Monophosphate-N-Acetyl-Beta-Neuraminate → H+ + Cytidine 5'-Monophosphate + N-Acetylneuraminosyl-D-Galactosyl-N-Acetyl-D-Galactosaminyl-(N-Acetylneuraminosyl)-D-Galactosyl-D-Glucosylceramide Dianion  (Golgi)
   Genes: St3gal2
   MetaNetX MNXR104545

64. Beta-galactoside alpha-2,3-sialyltransferase (ST8SIA12)
   Cytidine-5'-Monophosphate-N-Acetyl-Beta-Neuraminate + Alpha-N-Acetylneuraminosyl-(2->3)-Beta-D-Galactosyl-(1->4)-Beta-D-Glucosylceramide → H+ + Cytidine 5'-Monophosphate + Gd3  (Golgi)
   Genes: St8sia1
   MetaNetX MNXR104578

65. Beta-1,4 N-acetylgalactosaminyltransferase (GALGT3)
   Uridine-5'-Diphosphate-N-Acetyl-D-Galactosamine + Gd3 → H+ + Uridine Diphosphate + GalNac-Beta1->4(Neuac-Alpha2->8Neuac2->3)Gal-Beta1->4Glc-Beta1->1'Cer  (Golgi)
   Genes: B4galnt1
   MetaNetX MNXR99980

66. Beta-1,3-galactosyltransferase 4 (B3GALT43g)
   Uridine-5'-Diphosphate-D-Galactose + GalNac-Beta1->4(Neuac-Alpha2->8Neuac2->3)Gal-Beta1->4Glc-Beta1->1'Cer → H+ + Uridine Diphosphate + Gd1B  (Golgi)
   Genes: B3galt4
   MetaNetX MNXR96161

67. CMP-N-acetylneuraminate-beta-galactosamide-alpha-2,3-sialyltransferase, Golgi apparatus (ST3GAL23g)
   Gd1B + Cytidine-5'-Monophosphate-N-Acetyl-Beta-Neuraminate → H+ + Cytidine 5'-Monophosphate + Gt1B  (Golgi)
   Genes: St3gal2
   MetaNetX MNXR104547

68. Sialytransferase 7 ((alpha-N-acetylneuraminyl 2,3-betagalactosyl-1,3)-N-acetyl galactosaminide alpha-2,6-sialytransferase) F (ST6GALNAC62)
   Cytidine-5'-Monophosphate-N-Acetyl-Beta-Neuraminate + Gt1B → H+ + Cytidine 5'-Monophosphate + Gq1Balpha  (Golgi)
   Genes: St6galnac6
   MetaNetX MNXR104574

69. Beta-galactoside alpha-2,3-sialyltransferase (ST8SIA52g)
   Cytidine-5'-Monophosphate-N-Acetyl-Beta-Neuraminate + Gt1B → H+ + Cytidine 5'-Monophosphate + Gq1B  (Golgi)
   Genes: St8sia5
   MetaNetX MNXR104582

70. Ganglioside O-acetylation (GAO1g)
   Acetyl Coenzyme A + Gd3 → CoA + 9-O-Acetylated Gd3  (Golgi)
   Genes: Slc33a1
   MetaNetX MNXR100036

71. Beta-galactoside alpha-2,3-sialyltransferase (ST8SIA51g)
   Cytidine-5'-Monophosphate-N-Acetyl-Beta-Neuraminate + Gd3 → H+ + Cytidine 5'-Monophosphate + Gt3  (Golgi)
   Genes: St8sia5
   MetaNetX MNXR104580

72. Beta-1,4 N-acetylgalactosaminyltransferase (GALGT4)
   Uridine-5'-Diphosphate-N-Acetyl-D-Galactosamine + Gt3 → H+ + Uridine Diphosphate + Gt2  (Golgi)
   Genes: B4galnt1
   MetaNetX MNXR99982

73. Beta-1,3-galactosyltransferase 4 (B3GALT44g)
   Uridine-5'-Diphosphate-D-Galactose + Gt2 → H+ + Uridine Diphosphate + Gt1C  (Golgi)
   Genes: B3galt4
   MetaNetX MNXR96163

74. Alpha-N-acetylgalactosaminide alpha-2,6-sialyltransferase 2 (ST6GALNAC27)
   Gt1C + Cytidine-5'-Monophosphate-N-Acetyl-Beta-Neuraminate → H+ + Cytidine 5'-Monophosphate + Gq1C  (Golgi)
   Genes: St6galnac2
   MetaNetX MNXR104567

75. Alpha-N-acetylgalactosaminide alpha-2,6-sialyltransferase 2 (ST6GALNAC28)
   Cytidine-5'-Monophosphate-N-Acetyl-Beta-Neuraminate + Gq1C → H+ + Cytidine 5'-Monophosphate + Gp1C  (Golgi)
   Genes: St6galnac2
   MetaNetX MNXR104569

76. Beta-galactoside alpha-2,3-sialyltransferase (ST8SIA55g)
   Cytidine-5'-Monophosphate-N-Acetyl-Beta-Neuraminate + Gq1C → H+ + Cytidine 5'-Monophosphate + Gp1C Alpha  (Golgi)
   Genes: St8sia5
   MetaNetX MNXR104588

77. Ganglioside O-acetylation (GAO2g)
   Acetyl Coenzyme A + Gt3 → CoA + 9-O-Acetylated Gt3  (Golgi)
   Genes: Slc33a1
   MetaNetX MNXR100038

78. Sphingomyelin phosphodiesterase 3, neutral membrane (neutral sphingomyelinase II) (SMPD3l)
   H2O + Sphingomyelin → H+ + N-Acylsphingosine + Choline Phosphate  (lysosome)
   Genes: Smpd3 or Smpd1
   MetaNetX MNXR104449

79. Sphingomyelinase (SMPD4)
   H2O + Sphingosylphosphorylcholine → H+ + Choline Phosphate + Sphingosine  (cytoplasm)
   Genes: Smpd2
   MetaNetX MNXR104451

80. Ceramide glucosyltransferase (UGCG)
   N-Acylsphingosine + Uridine-5'-Diphosphate-Glucose → H+ + D-Glucosyl-N-Acylsphingosine + Uridine Diphosphate  (endoplasmic_reticulum)
   Genes: Ugcg
   MetaNetX MNXR143434

81. HMR 0765 (HMR_0765)
   D-Glucosyl-N-Acylsphingosine + Uridine-5'-Diphosphate-D-Galactose → H+ + Uridine Diphosphate + Galactosyl Glucosyl Ceramide  (endoplasmic_reticulum)
   Genes: Glt8d1 or B4galt7 or Pigv or Pigb or Pomgnt1 or B4galt1 or Uggt2 or Galntl5 or Galnt7 or B4galt2 or A4gnt or B4galt6 or Pigz or Glt8d2 or B4galt4 or Gcnt7 or Stt3a or Uggt1 or B4galnt3 or Pigm or Ogt or Gbgt1 or B3gnt7 or B4galt5 or B4galt3 or B3galt2 or B3galnt2 or Poglut1 or Stt3b or B4galnt2 or Mgat5b or B3gnt2 or B3galt1 or Fut9 or Pofut3 or Qtgal or B3gnt4 or B3gnt5 or B3gnt8 or B3gnt3 or Fut7 or B4galnt4 or B3galt5 or B3glct or Alg1 or Fut4 or Pofut4 or B3gnt6 or Glt6d1 or Mgat4d or B3gnt9

82. Alkaline Ceramidase 1 (Acer1) Or Alkaline Ceramidase 3 (Acer3) (ACER11r)
   H2O + N-Acylsphingosine → Sphingosine + R Total  (endoplasmic_reticulum)
   Genes: Acer1 or Acer3

83. Alkaline Ceramidase 2 (Acer2) Or Alkaline Ceramidase 3 (Acer3) (ACER22g)
   H2O + Dihydroceramide → R Total + Sphinganine  (Golgi)
   Genes: Acer2 or Acer3

84. Alkaline Ceramidase 3 (Acer3) Or Alkaline Ceramidase 2 (Acer2) (ACER23g)
   H2O + Phytoceramide → R Total + Phytosphingosine  (Golgi)
   Genes: Acer3 or Acer2

85. Alkaline Ceramidase 3 (Acer3) (ACER31r)
   H2O + Phytoceramide → R Total + Phytosphingosine  (endoplasmic_reticulum)
   Genes: Acer3

86. Beta-Galactosidase, Lysosomal (BGAL1l)
   H2O + Ganglioside Gm1 → D-Galactose + N-Acetyl-Beta-D-Galactosaminyl-(1->4)-[Alpha-N-Acetylneuraminosyl-(2->3)]-Beta-D-Galactosyl-Beta-D-Glucosyl-(1<->1)-Ceramide Anion  (lysosome)
   Genes: (Ctsa and Glb1 and Galns and Neu1 and Psap) or (Ctsa and Glb1 and Galns and Neu1 and Gm2a) or (Ctsa and Glb1 and Psap) or (Ctsa and Glb1 and Gm2a)

87. Hexosaminidase A, Lysosomal (HEXA1l)
   H2O + N-Acetyl-Beta-D-Galactosaminyl-(1->4)-[Alpha-N-Acetylneuraminosyl-(2->3)]-Beta-D-Galactosyl-Beta-D-Glucosyl-(1<->1)-Ceramide Anion → N-Acetyl-D-Galactosamine + Alpha-N-Acetylneuraminosyl-(2->3)-Beta-D-Galactosyl-(1->4)-Beta-D-Glucosylceramide  (lysosome)
   Genes: Hexa and Hexb and Gm2a

88. Sialidase, Lysosomal (Neu1) (NEU11l)
   H2O + Alpha-N-Acetylneuraminosyl-(2->3)-Beta-D-Galactosyl-(1->4)-Beta-D-Glucosylceramide → N-Acetylneuraminate + Galactosyl Glucosyl Ceramide  (lysosome)
   Genes: Glb1 and Neu1 and Ctsa and Galns

89. Beta-galactosidase (GLB1)
   H2O + Galactosyl Glucosyl Ceramide → D-Galactose + D-Glucosyl-N-Acylsphingosine  (lysosome)
   Genes: (Ctsa and Glb1 and Galns and Neu1) or (Ctsa and Glb1)
   MetaNetX MNXR100152

90. Glucosylceramidase (GBAl)
   H2O + D-Glucosyl-N-Acylsphingosine → N-Acylsphingosine + D-Glucose  (lysosome)
   Genes: Gba1
   MetaNetX MNXR100050

91. Beta-Galactosidase, Lysosomal (BGAL2l)
   H2O + Gibberellin A1 → D-Galactose + Gibberellin A2  (lysosome)
   Genes: (Ctsa and Glb1 and Galns and Neu1 and Psap) or (Ctsa and Glb1 and Galns and Neu1 and Gm2a) or (Ctsa and Glb1 and Psap) or (Ctsa and Glb1 and Gm2a)

92. Hexosaminidase A;Lysosomal Or Hexosaminidase B;Lysosomal (HEXAHBl)
   H2O + Gibberellin A2 → N-Acetyl-D-Galactosamine + Galactosyl Glucosyl Ceramide  (lysosome)
   Genes: (Hexa and Hexb and Gm2a) or (Hexb and Gm2a)

93. Beta-Galactosidase, Lysosomal (BGAL3l)
   H2O + Gd1B → D-Galactose + GalNac-Beta1->4(Neuac-Alpha2->8Neuac2->3)Gal-Beta1->4Glc-Beta1->1'Cer  (lysosome)
   Genes: Glb1

94. Hexosaminidase A, Lysosomal (HEXA2l)
   H2O + GalNac-Beta1->4(Neuac-Alpha2->8Neuac2->3)Gal-Beta1->4Glc-Beta1->1'Cer → N-Acetyl-D-Galactosamine + Gd3  (lysosome)
   Genes: Hexa and Hexb

95. Alpha-Galactosidase, Lysosomal (GLA2l)
   H2O + Trihexosyl Ceramide → D-Galactose + Galactosyl Glucosyl Ceramide  (lysosome)
   Genes: Gla and Psap

96. Sialidase, Cytosol (Neu2) (NEU21)
   H2O + N-Acetylneuraminosyl-D-Galactosyl-N-Acetyl-D-Galactosaminyl-(N-Acetylneuraminosyl)-D-Galactosyl-D-Glucosylceramide Dianion → N-Acetylneuraminate + Ganglioside Gm1  (cytoplasm)
   Genes: Neu2

97. Sialidase, Cytosol (Neu2) (NEU24)
   H2O + Ganglioside Gm1 → N-Acetylneuraminate + Gibberellin A1  (cytoplasm)
   Genes: Neu2

98. Sialidase, Cytosol (Neu2) (NEU23)
   H2O + Gt1B → N-Acetylneuraminate + Gd1B  (cytoplasm)
   Genes: Neu2

99. Sialidase, Cytosol (Neu2) (NEU22)
   H2O + Gd1B → N-Acetylneuraminate + Ganglioside Gm1  (cytoplasm)
   Genes: Neu2

100. Sialidase, Cytosol (Neu2) (NEU25)
   H2O + N-Acetyl-Beta-D-Galactosaminyl-(1->4)-[Alpha-N-Acetylneuraminosyl-(2->3)]-Beta-D-Galactosyl-Beta-D-Glucosyl-(1<->1)-Ceramide Anion → N-Acetylneuraminate + Gibberellin A2  (cytoplasm)
   Genes: Neu2

101. Sialidase, Plasma Membrane (Neu3) (NEU32e)
   H2O + N-Acetylneuraminosyl-D-Galactosyl-N-Acetyl-D-Galactosaminyl-(N-Acetylneuraminosyl)-D-Galactosyl-D-Glucosylceramide Dianion → N-Acetylneuraminate + Ganglioside Gm1  (extracellular)
   Genes: Neu3

102. Sialidase, Plasma Membrane (Neu3) (NEU36e)
   H2O + Gq1B → N-Acetylneuraminate + Gt1B  (extracellular)
   Genes: Neu3

103. Sialidase, Plasma Membrane (Neu3) (NEU34e)
   H2O + Gt1B → N-Acetylneuraminate + Gd1B  (extracellular)
   Genes: Neu3

104. Sialidase, Plasma Membrane (Neu3) (NEU33e)
   H2O + Gd1B → N-Acetylneuraminate + Ganglioside Gm1  (extracellular)
   Genes: Neu3

105. Sialidase, Plasma Membrane (Neu3) (NEU37e)
   H2O + GalNac-Beta1->4(Neuac-Alpha2->8Neuac2->3)Gal-Beta1->4Glc-Beta1->1'Cer → N-Acetylneuraminate + N-Acetyl-Beta-D-Galactosaminyl-(1->4)-[Alpha-N-Acetylneuraminosyl-(2->3)]-Beta-D-Galactosyl-Beta-D-Glucosyl-(1<->1)-Ceramide Anion  (extracellular)
   Genes: Neu3

106. Hexosaminidase A, Plasma Membrane (HEXA3e)
   H2O + N-Acetyl-Beta-D-Galactosaminyl-(1->4)-[Alpha-N-Acetylneuraminosyl-(2->3)]-Beta-D-Galactosyl-Beta-D-Glucosyl-(1<->1)-Ceramide Anion → N-Acetyl-D-Galactosamine + Alpha-N-Acetylneuraminosyl-(2->3)-Beta-D-Galactosyl-(1->4)-Beta-D-Glucosylceramide  (extracellular)
   Genes: Hexa and Hexb and Gm2a

107. Sialidase, Plasma Membrane (Neu3) (NEU31e)
   H2O + Alpha-N-Acetylneuraminosyl-(2->3)-Beta-D-Galactosyl-(1->4)-Beta-D-Glucosylceramide → N-Acetylneuraminate + Galactosyl Glucosyl Ceramide  (extracellular)
   Genes: Neu3

108. Beta-Galactosidase, Plasma Membrane (BGAL1e)
   H2O + Galactosyl Glucosyl Ceramide → D-Galactose + D-Glucosyl-N-Acylsphingosine  (extracellular)
   Genes: Glb1

109. Beta-Glucosidase, Plasma Membrane (Gba2) (GBA2e)
   H2O + D-Glucosyl-N-Acylsphingosine → D-Glucose + N-Acylsphingosine  (extracellular)
   Genes: Gba2

110. Sphingomyelin Synthase 2 (SMS21e)
   Phosphatidylcholine + N-Acylsphingosine → Diglyceride + Sphingomyelin  (extracellular)
   Genes: Sgms2

111. Alpha-N-Acetylneuraminate Alpha-2, 8-Sialyltransferase (ST8SIA13e)
   Alpha-N-Acetylneuraminosyl-(2->3)-Beta-D-Galactosyl-(1->4)-Beta-D-Glucosylceramide + Cytidine-5'-Monophosphate-N-Acetyl-Beta-Neuraminate → H+ + Cytidine 5'-Monophosphate + Gd3  (extracellular)
   Genes: St8sia4

112. Sialidase, Plasma Membrane (Neu3) (NEU35e)
   H2O + Gd3 → N-Acetylneuraminate + Alpha-N-Acetylneuraminosyl-(2->3)-Beta-D-Galactosyl-(1->4)-Beta-D-Glucosylceramide  (extracellular)
   Genes: Neu3

113. Sialidase, Nucleus (Neu3 Or Neu1) (NEU38n)
   H2O + N-Acetylneuraminosyl-D-Galactosyl-N-Acetyl-D-Galactosaminyl-(N-Acetylneuraminosyl)-D-Galactosyl-D-Glucosylceramide Dianion → N-Acetylneuraminate + Ganglioside Gm1  (nucleus)
   Genes: Neu3 or Neu1

114. Sialidase, Plasma Membrane (Neu3) (NEU39e)
   H2O + Gm1B → N-Acetylneuraminate + Gibberellin A1  (extracellular)
   Genes: Neu3

115. Sphingosine Kinase 1 (SPHK11)
   ATP + Phytosphingosine → ADP + H+ + Phytosphingosine-1-Phosphate  (cytoplasm)
   Genes: Sphk1

116. Sphingosine Kinase 2 (SPHK21n)
   ATP + Sphingosine → H+ + ADP + Sphingosine 1-Phosphate  (nucleus)
   Genes: Sphk2

117. Sphingosine Kinase 2 (SPHK22n)
   ATP + Sphinganine → H+ + ADP + (2S,3R)-2-Azaniumyl-3-Hydroxyoctadecyl Phosphate  (nucleus)
   Genes: Sphk2

118. Sphingomyelin phosphodiesterase 3, neutral membrane (neutral sphingomyelinase II) (SMPD3g)
   H2O + Sphingomyelin → H+ + N-Acylsphingosine + Choline Phosphate  (Golgi)
   Genes: Smpd3 or Enpp7 or Smpd4
   MetaNetX MNXR104449

119. Sphingomyelin Synthase 1 Or Sphingomyelin Synthase 2 (SMS1S2)
   N-Acylsphingosine + Phosphatidylcholine → Sphingomyelin + Diglyceride  (Golgi)
   Genes: Sgms2 or Sgms1

120. Sphingomyelin Synthase (SMSn)
   N-Acylsphingosine + Phosphatidylcholine → Diglyceride + Sphingomyelin  (nucleus)

121. Neutral Sphingomyelinase (SPMD3n)
   H2O + Sphingomyelin → H+ + N-Acylsphingosine + Choline Phosphate  (nucleus)
   Genes: Smpd3